Tyrosine metabolism in Acetobacter nitrogenifigens DSM 23921 = NBRC 105050
Subsystem of Acetobacter_nitrogenifigens_DSM_23921_SEED_model (sandialabs/RetSynth), a genome-scale metabolic model of Acetobacter nitrogenifigens DSM 23921 = NBRC 105050. It holds 8 reactions and 7 genes.
The model file names no subsystems; reactions are grouped by the subsystem or pathway that their identifiers have in BiGG, VMH, KEGG or MetaCyc, so a group may be only a fragment of its pathway.

- H2O + NAD + 5-Carboxymethyl-2-hydroxymuconic semialdehyde => 2 H+ + 5-Carboxymethyl-2-hydroxymuconate + NADH in the cytosol_0. 5-carboxymethyl-2-hydroxymuconic-semialdehyde:NAD+ oxidoreductase (EC 1.2.1.45), encoded by kb|g.206997.CDS.3451.
- 5-Carboxymethyl-2-hydroxymuconate <=> 5-Carboxy-2-oxohept-3-enedioate in the cytosol_0. 5-Carboxymethyl-2-hydroxymuconate (EC 5.3.3.10), encoded by kb|g.206997.CDS.3410.
- H+ + 5-Carboxy-2-oxohept-3-enedioate => 2-Hydroxyhepta-2,4-dienedioate + CO2 in the cytosol_0. 5-Oxopent-3-ene-1,2,5-tricarboxylate carboxy-lyase (EC 4.1.1.68), encoded by kb|g.206997.CDS.3398.
- 2-Hydroxyhepta-2,4-dienedioate => 2-Oxohept-3-enedioate in the cytosol_0. rxn02885 (EC 5.3.3.-), encoded by kb|g.206997.CDS.3398.
- H+ + NADH + 3-Hydroxyphenylacetate + O2 => H2O + Homoprotocatechuate + NAD in the cytosol_0. 3-Hydroxyphenylacetate,NADH:oxygen oxidoreductase (3-hydroxylating) (EC 1.14.13.3), encoded by kb|g.206997.CDS.3057.
- 2,4-Dihydroxyhept-2-enedioate => H2O + 2-Oxohept-3-enedioate in the cytosol_0. rxn02883 (EC 4.2.1.-), encoded by kb|g.206997.CDS.3047.
- 2,4-Dihydroxyhept-2-enedioate => Pyruvate + 4-Oxobutanoate in the cytosol_0. rxn01203 (EC 4.1.2.-), encoded by kb|g.206997.CDS.1739 or kb|g.206997.CDS.3144.
- H+ + NADH + 4-Hydroxyphenylacetate + O2 => H2O + Homoprotocatechuate + NAD in the cytosol_0. 4-hydroxyphenylacetate,NADH:oxygen oxidoreductase (3-hydroxylating) (EC 1.14.13.3), encoded by kb|g.206997.CDS.3057.